A KEGG organism pathway
Organism: Pseudomonas aeruginosa LES431 (Prokaryotes > Bacteria > other Gammaproteobacteria > Pseudomonas)
Projected from a reference pathway through KEGG orthologs, so not all of it need apply to this organism.

Interactions and regulation (reference wiring, genes placed by orthology):
* Key: -> activation, -| inhibition, => induced expression, =| repressed expression, --- binding, -+- dissociation, ..> indirect effect, -/- lost interaction, ... state change.
* T223_06010 [fruB]/T223_07325 [fruB] -> T223_07335 [fruA] (phosphorylation)
* T223_07330 [fruK] is linked to beta-D-Fructose 1,6-bisphosphate (relation type not given)
* N-Acetyl-D-glucosamine is linked to T223_06005 [nagE] (relation type not given)
* T223_06005 [nagE] is linked to N-Acetyl-D-glucosamine 6-phosphate (relation type not given)
* T223_01700 [ptsP] -> T223_24745 [ptsO] (phosphorylation)
* T223_24745 [ptsO] -> T223_24735 [ptsN] (phosphorylation)
* Nitrogen is linked to T223_24735 [ptsN] (relation type not given)

Genes:
* T223_06005: N-acetyl-D-glucosamine phosphotransferase system transporter [K02804; EC 2.7.1.193]
* T223_06010: N-acetyl-D-glucosamine phosphotransferase system transporter [K23993; EC 2.7.3.9, 2.7.1.202]
* T223_07325: PTS fructose transporter subunit IIA [K23993; EC 2.7.3.9, 2.7.1.202]
* T223_07335: PTS fructose transporter subunit IIBC [K02770; EC 2.7.1.202]
* T223_07330: 1-phosphofructokinase [K00882; EC 2.7.1.56]
* T223_01700: phosphoenolpyruvate-protein phosphotransferase [K08484; EC 2.7.3.9]
* T223_24745: phosphocarrier protein HPr [K08485]
* T223_24735: PTS fructose transporter subunit IIA [K02806; EC 2.7.1.-]

This pathway is Phosphotransferase system (PTS) - Pseudomonas aeruginosa LES431.
KEGG pathway pael02060
Class: Environmental Information Processing > Membrane transport
